AGORA2 Ruminococcaceae nov ERR1022449: Terpenoid backbone biosynthesis
Organism: Ruminococcaceae nov ERR1022449
10 reactions and 7 genes.

- Glyceraldehyde 3-phosphate + H+ + Pyruvate => CO2 + 1-deoxy-D-xylulose 5-phosphate in the cytosol. 1-deoxy-D-xylulose 5-phosphate synthase (EC 4.1.3.37), encoded by ERR1022449.contigs.RAST.CDS.1289 or ERR1022449.contigs.RAST.CDS.1922. MetaNetX MNXR55306.
- 1-deoxy-D-xylulose 5-phosphate + H+ + NADPH <=> 2-C-methyl-D-erythritol 4-phosphate + NADP+ in the cytosol. 1-deoxy-D-xylulose reductoisomerase, reversible (EC 1.1.1.267), encoded by ERR1022449.contigs.RAST.CDS.2344. MetaNetX MNXR1818.
- 2-C-methyl-D-erythritol 4-phosphate + CTP + H+ => 4-(cytidine 5-diphospho)-2-C-methyl-D-erythritol + Diphosphate in the cytosol. 2-C-methyl-D-erythritol 4-phosphate cytidylyltransferase (EC 2.7.7.60), encoded by ERR1022449.contigs.RAST.CDS.811. MetaNetX MNXR69431.
- 4-(cytidine 5-diphospho)-2-C-methyl-D-erythritol + ATP => 2-phospho-4-(cytidine 5-diphospho)-2-C-methyl-D-erythritol + ADP + H+ in the cytosol. 4-(cytidine 5-diphospho)-2-C-methyl-D-erythritol kinase (EC 2.7.1.148), encoded by ERR1022449.contigs.RAST.CDS.1287. MetaNetX MNXR1102.
- 2-phospho-4-(cytidine 5-diphospho)-2-C-methyl-D-erythritol => 2-C-methyl-D-erythritol 2,4-cyclodiphosphate + CMP in the cytosol. 2-C-methyl-D-erythritol 2,4-cyclodiphosphate synthase (EC 4.6.1.12), encoded by ERR1022449.contigs.RAST.CDS.810. MetaNetX MNXR3474.
- 2-C-methyl-D-erythritol 2,4-cyclodiphosphate + NADH => 1-hydroxy-2-methyl-2-(E)-butenyl 4-diphosphate + H2O + NAD+ in the cytosol. 2C-methyl-D-erythritol 2,4 cyclodiphosphate dehydratase (EC 1.17.7.1), encoded by ERR1022449.contigs.RAST.CDS.2342. MetaNetX MNXR55700.
- 1-hydroxy-2-methyl-2-(E)-butenyl 4-diphosphate + H+ + NADH => Dimethylallyl diphosphate + H2O + NAD+ in the cytosol. 1-hydroxy-2-methyl-2-(E)-butenyl 4-diphosphate reductase (dmpp) (EC 1.17.1.2), no gene assigned. MetaNetX MNXR68731.
- Farnesyl diphosphate + 3 Isopentenyl diphosphate => all-trans-Hexaprenyl diphosphate + 3 Diphosphate in the cytosol. Hexaprenyl-pyrophosphate-synthase (EC 2.5.1.83), no gene assigned. MetaNetX MNXR57406.
- all-trans-Hexaprenyl diphosphate + Isopentenyl diphosphate => all-trans-Heptaprenyl diphosphate + Diphosphate in the cytosol. trans-hexaprenyltranstransferase (EC 2.5.1.30), no gene assigned. MetaNetX MNXR69238.
- all-trans-Heptaprenyl diphosphate + Isopentenyl diphosphate => all-trans-Octaprenyl diphosphate + Diphosphate in the cytosol. all-trans-Heptaprenyltransferase (EC 2.5.1.90), no gene assigned. MetaNetX MNXR74518.